One subsystem of Path2Models BMID000000140594, a genome-scale metabolic model of Mycobacterium sp. (strain JDM601): 11 reactions and 11 genes.
The model assigns no subsystems; reactions are grouped by the KEGG pathway of their KEGG reaction, so a group may be only a fragment of its pathway. Arrows are two-way because the pipeline did not curate directions.

1. ATP:FMN adenylyltransferase, EC 2.7.7.2
   H(+) + ATP + flavin mononucleotide <=> diphosphate(3-) + FAD  (intracellular)
   Genes: JDM601_2538 or MetaCyc_GHLX_2578_MONOMER

2. GTP 7,8-8,9-dihydrolase (diphosphate-forming), EC 3.5.4.25
   3 H2O + GTP <=> 2 H(+) + diphosphate(3-) + formate + 2,5-diamino-4-hydroxy-6-(5-phosphonatoribosylamino)pyrimidine(3-)  (intracellular)
   Genes: JDM601_2285 or MetaCyc_GHLX_2321_MONOMER

3. 2,5-Diamino-6-hydroxy-4-(5-phosphoribosylamino)-pyrimidine 2-aminohydrolase, EC 3.5.4.26
   H(+) + H2O + 2,5-diamino-4-hydroxy-6-(5-phosphonatoribosylamino)pyrimidine(3-) <=> NH4(+) + 5-amino-6-(5-phospho-D-ribosylamino)uracil  (intracellular)
   Genes: JDM601_2289 or MetaCyc_GHLX_2325_MONOMER

4. 5-amino-6-(5-phosphoribitylamino)uracil:NADP+ 1'-oxidoreductase, EC 1.1.1.193
   H(+) + 5-amino-6-(5-phospho-D-ribosylamino)uracil + NADPH <=> 5-amino-6-(5-phospho-D-ribitylamino)uracil + NADP(+)  (intracellular)
   Genes: JDM601_2289 or MetaCyc_GHLX_2325_MONOMER

5. R07280, EC 3.1.3.-
   5-amino-6-(D-ribitylamino)uracil + phosphate <=> 5-amino-6-(5-phospho-D-ribitylamino)uracil + H2O  (intracellular)

6. D-ribulose 5-phosphate formate-lyase (L-3,4-dihydroxybutan-2-one 4-phosphate-forming), EC 4.1.99.12
   H(+) + 1-deoxy-L-glycero-tetrulose 4-phosphate + formate <=> D-ribulose 5-phosphate(2-)  (intracellular)
   Genes: JDM601_2285 or MetaCyc_GHLX_2321_MONOMER

7. ATP:riboflavin 5'-phosphotransferase, EC 2.7.1.26
   H(+) + flavin mononucleotide + ADP <=> riboflavin + ATP  (intracellular)
   Genes: JDM601_2538 or MetaCyc_GHLX_2578_MONOMER

8. 6,7-Dimethyl-8-(1-D-ribityl)lumazine:6,7-dimethyl-8-(1-D-ribityl)lumazine 2,3-butanediyltransferase, EC 2.5.1.9
   H(+) + riboflavin + 5-amino-6-(D-ribitylamino)uracil <=> H(+) + 2 6,7-dimethyl-8-(1-D-ribityl)lumazine  (intracellular)
   Genes: JDM601_2286 or MetaCyc_GHLX_2320_MONOMER or MetaCyc_GHLX_2322_MONOMER

9. 5-amino-6-(D-ribitylamino)uracil butanedionetransferase, EC 2.5.1.78, 2.5.1.9
   H(+) + 6,7-dimethyl-8-(1-D-ribityl)lumazine + 2 H2O + phosphate <=> H(+) + 1-deoxy-L-glycero-tetrulose 4-phosphate + 5-amino-6-(D-ribitylamino)uracil  (intracellular)
   Genes: JDM601_2284 or MetaCyc_GHLX_2320_MONOMER

10. CTP:riboflavin 5'-phosphotransferase, EC 2.7.1.161
   H(+) + CDP + flavin mononucleotide <=> riboflavin + CTP(3-)  (intracellular)
   Genes: JDM601_2538

11. R09083, EC 1.14.99.40
   5,6-dimethylbenzimidazole + H2O + D-erythrose 4-phosphate(2-) <=> FMNH2 + dioxygen  (intracellular)
   Genes: JDM601_0303

Genes: JDM601_2285, MetaCyc_GHLX_2321_MONOMER, JDM601_2538, MetaCyc_GHLX_2578_MONOMER, JDM601_2289, MetaCyc_GHLX_2325_MONOMER, JDM601_2284, MetaCyc_GHLX_2320_MONOMER, JDM601_2286, MetaCyc_GHLX_2322_MONOMER, JDM601_0303

Subsystem: Riboflavin metabolism